One subsystem of AGORA2 Clostridium bifermentans ATCC 19299, a genome-scale metabolic model of Clostridium bifermentans ATCC 19299, version 2.01: 3 reactions and 14 genes.

1. 3, 4-Dihydroxyphenylethyleneglycol:NAD+ Oxidoreductase, EC 1.1.1.1
   3,4-Dihydroxymandelaldehyde + H+ + NADH <-> 3,4-Dihydroxyphenylethyleneglycol + NAD+  (cytosol)
   Genes: g.208271.CDS.1306 or g.208271.CDS.3301 or g.208271.CDS.3314 or g.208271.CDS.758

2. 5 carboxy 2 oxohept 3 enedioate decarboxylation, EC 4.1.1.68
   5-Carboxy-2-oxohept-3-enedioate + H+ -> 2-Hydroxyhepta-2-4-dienedioate + CO2  (cytosol)
   Genes: g.208271.CDS.1440

3. Tyrosine Transaminase, EC 2.6.1.1, 2.6.1.5, 2.6.1.57, 2.6.1.9
   2-Oxoglutarate + L-tyrosine <-> 3-(4-hydroxyphenyl)pyruvate + L-glutamate  (cytosol)
   Genes: (g.208271.CDS.165 or g.208271.CDS.1784 or g.208271.CDS.2783 or g.208271.CDS.1937 or g.208271.CDS.3216 or g.208271.CDS.2382 or g.208271.CDS.3185 or g.208271.CDS.637 or g.208271.CDS.185) or g.208271.CDS.1937

Genes: g.208271.CDS.1306, g.208271.CDS.3301, g.208271.CDS.3314, g.208271.CDS.758, g.208271.CDS.1440, g.208271.CDS.165, g.208271.CDS.1784, g.208271.CDS.2783, g.208271.CDS.1937, g.208271.CDS.3216, g.208271.CDS.2382, g.208271.CDS.3185, g.208271.CDS.637, g.208271.CDS.185

Subsystem: Tyrosine metabolism